One subsystem of Alcanivorax-pacificus (paromita98/RECONSTRUCTION-OF-GENOME-SCALE-METABOLIC-MODEL), a genome-scale metabolic model of Isoalcanivorax pacificus: 14 reactions and 7 genes.

1. 4-hydroxybenzaldehyde:NAD+ oxidoreductase, EC 1.2.1.28
   H2O + NAD + p-Hydroxybenzaldehyde <-> 2 H+ + NADH + 4-Hydroxybenzoate  (cytosol)
   Genes: NZ_CP004387_1_1313383_1312004 or NZ_CP004387_1_1556265_1557752 or NZ_CP004387_1_1605592_1607118 or NZ_CP004387_1_2756613_2758019 or NZ_CP004387_1_773321_771885

2. Aromatic alcohol:NAD+ oxidoreductase, EC 1.1.1.90
   NAD + Phenylcarbinol <-> H+ + NADH + Benzaldehyde  (cytosol)

3. Benzaldehyde:NAD+ oxidoreductase, EC 1.2.1.29
   H2O + NAD + Benzaldehyde <-> 2 H+ + NADH + Benzoate  (cytosol)
   Genes: NZ_CP004387_1_1313383_1312004 or NZ_CP004387_1_1556280_1557737 or NZ_CP004387_1_2756613_2758019 or NZ_CP004387_1_773321_771885

4. cyclohexanol:NAD+ oxidoreductase, EC 1.1.1.90
   H+ + NADH + Cyclohexanone <-> NAD + Hexalin  (cytosol)

5. Phenylethylalcohol:NAD+ oxidoreductase, EC 1.1.1.1
   NAD + 2-phenylethanol <-> H+ + NADH + alpha-Tolualdehyde  (cytosol)

6. 4-Hydroxyphenylethanol:NAD+ oxidoreductase, EC 1.1.1.1
   NAD + Tyrosol <-> H+ + NADH + 4-Hydroxyphenylacetaldehyde  (cytosol)

7. p-Cumic alcohol:NAD+ oxidoreductase, EC 1.1.1.90
   NAD + p-Cumic alcohol <-> H+ + NADH + Cuminaldehyde  (cytosol)

8. 4-Methylbenzyl alcohol:NAD+ oxidoreductase, EC 1.1.1.90
   NAD + 4-Tolylcarbinol <-> H+ + NADH + p-Tolualdehyde  (cytosol)

9. p-Methylbenzaldehyde:NADP+ oxidoreductase, EC 1.2.1.28
   H2O + NADP + p-Tolualdehyde <-> 2 H+ + NADPH + Toluate  (cytosol)
   Genes: NZ_CP004387_1_122230_120926 or NZ_CP004387_1_1313383_1312004 or NZ_CP004387_1_1556265_1557752 or NZ_CP004387_1_1605592_1607118 or NZ_CP004387_1_2756613_2758019

10. Benzyl alcohol dehydrogenase, EC 1.1.1.90
   NAD + 3-methylbenzylalcohol <-> H+ + NADH + m-Tolualdehyde  (cytosol)

11. rxn03935, EC 1.2.1.28
   H2O + NADP + m-Tolualdehyde <-> 2 H+ + NADPH + m-toluate  (cytosol)
   Genes: NZ_CP004387_1_122230_120926 or NZ_CP004387_1_1313383_1312004 or NZ_CP004387_1_1556265_1557752 or NZ_CP004387_1_1605592_1607118 or NZ_CP004387_1_2756613_2758019

12. rxn03650, EC 1.1.1.90
   NAD + 2-Methylbenzyl alcohol <-> H+ + NADH + o-Tolualdehyde  (cytosol)

13. rxn03934, EC 1.2.1.28
   H2O + NADP + o-Tolualdehyde <-> 2 H+ + NADPH + o-Toluate  (cytosol)
   Genes: NZ_CP004387_1_122230_120926 or NZ_CP004387_1_1313383_1312004 or NZ_CP004387_1_1556265_1557752 or NZ_CP004387_1_1605592_1607118 or NZ_CP004387_1_2756613_2758019

14. 3-hydroxybenzaldehyde:NAD+ oxidoreductase, EC 1.2.1.28
   H2O + NAD + 3-Hydroxybenzaldehyde <-> 2 H+ + NADH + 3-Hydroxybenzoate  (cytosol)
   Genes: NZ_CP004387_1_1313383_1312004 or NZ_CP004387_1_1556265_1557752 or NZ_CP004387_1_1605592_1607118 or NZ_CP004387_1_2756613_2758019 or NZ_CP004387_1_773321_771885

Subsystem: toluene degradation to benzoate